KBase model GCF_001941345.1: Lysine biosynthesis
Organism: Corynebacterium stationis
8 reactions and 6 genes.
The model file names no subsystems; reactions are grouped by the subsystem or pathway that their identifiers have in BiGG, VMH, KEGG or MetaCyc, so a group may be only a fragment of its pathway.

1. rxn03012 (rxn03012_c0), EC 3.5.99.-
   L-2-Amino-6-oxopimelate → H2O + H+ + tetrahydrodipicolinate  (cytosol)
   KEGG R04336

2. Succinyl-CoA:2,3,4,5-tetrahydropyridine-2,6-dicarboxylate N-succinyltransferase (rxn03031_c0), EC 2.3.1.117
   CoA + N-Succinyl-L-2-amino-6-oxopimelate → H2O + Succinyl-CoA + tetrahydrodipicolinate  (cytosol)
   Genes: dapD [CSTAT_RS08285]
   KEGG R04365

3. N-Succinyl-LL-2,6-diaminoheptanedioate amidohydrolase (rxn01973_c0), EC 3.5.1.18
   H2O + N-Succinyl-L-2,6-diaminopimelate ⇌ Succinate + LL-2,6-Diaminopimelate  (cytosol)
   Genes: dapE [CSTAT_RS08275]
   KEGG R02734

4. LL-2,6-Diaminoheptanedioate 2-epimerase (rxn01974_c0), EC 5.1.1.7
   LL-2,6-Diaminopimelate ⇌ meso-2,6-Diaminopimelate  (cytosol)
   Genes: dapF [CSTAT_RS05695]
   KEGG R02735

5. UDP-N-acetylmuramoyl-L-alanyl-D-glutamate:(L)-meso-2,6-diaminoheptanedioate gamma-ligase (ADP-forming) (rxn02011_c0), EC 6.3.2.13
   ATP + meso-2,6-Diaminopimelate + UDP-N-acetylmuramoyl-L-alanyl-D-glutamate → ADP + Phosphate + H+ + UDP-N-acetylmuramoyl-L-alanyl-D-gamma-glutamyl-meso-2-6-diaminopimelate  (cytosol)
   Genes: CSTAT_RS04780
   KEGG R02788

6. UDP-N-acetylmuramoyl-L-alanyl-D-glutamyl-meso-2,6-diaminoheptanedioate:D-alanyl-D-alanine ligase(ADP-forming) (rxn03164_c0), EC 6.3.2.10, 6.3.2.15
   ATP + Ala-Ala + UDP-N-acetylmuramoyl-L-alanyl-D-gamma-glutamyl-meso-2-6-diaminopimelate → ADP + Phosphate + H+ + UDP-N-acetylmuramoyl-L-alanyl-D-glutamyl-6-carboxy-L-lysyl-D-alanyl- D-alanine  (cytosol)
   KEGG R04617

7. meso-2,6-diaminoheptanedioate carboxy-lyase (L-lysine-forming) (rxn00313_c0), EC 4.1.1.20
   H+ + meso-2,6-Diaminopimelate → CO2 + L-Lysine  (cytosol)
   Genes: lysA [CSTAT_RS08010] and CSTAT_RS01315
   KEGG R00451

8. 2,3,4,5-Tetrahydrodipicolinate:NADP+ oxidoreductase (rxn02929_c0), EC 1.3.1.26
   NADPH + H+ + Dihydrodipicolinate → NADP + tetrahydrodipicolinate  (cytosol)
   KEGG R04199